KBase model GCF_000092405.1: Peptidoglycan biosynthesis
Organism: Syntrophothermus lipocalidus DSM 12680
7 reactions and 6 genes.
The model file names no subsystems; reactions are grouped by the subsystem or pathway that their identifiers have in BiGG, VMH, KEGG or MetaCyc, so a group may be only a fragment of its pathway.

reaction | equation | compartment | EC | gene rule | PMID
rxn03901_c0: Undecaprenyl-diphosphate phosphohydrolase | H2O + Bactoprenyl diphosphate → Phosphate + 2 H+ + Undecaprenylphosphate | cytosol | 3.6.1.27 | SLIP_RS05120 | -
rxn03903_c0: UDPMurAc(oyl-L-Ala-D-gamma-Glu-L-Lys-D-Ala-D-Ala):undecaprenyl-phosphate phospho-N-acetylmuramoyl-pentapeptide-transferase | Undecaprenylphosphate + UDPMurAc(oyl-L-Ala-D-gamma-Glu-L-Lys-D-Ala-D-Ala) ⇌ UMP + MurAc(oyl-L-Ala-D-gamma-Glu-L-Lys-D-Ala-D-Ala)-diphospho- undecaprenol | cytosol | 2.7.8.13 | SLIP_RS03905 | -
rxn03904_c0: UDP-N-acetylmuramoyl-L-alanyl-gamma-D-glutamyl-meso-2,6-diaminopimeloyl-D-alanyl-D-alanine:undecaprenyl-phosphate phospho-N-acetylmuramoyl-pentapeptide-transferase | Undecaprenylphosphate + UDP-N-acetylmuramoyl-L-alanyl-D-glutamyl-6-carboxy-L-lysyl-D-alanyl- D-alanine ⇌ UMP + Undecaprenyl-diphospho-N-acetylmuramoyl-L-alanyl-D-glutamyl-meso-2-6-diaminopimeloyl-D-alanyl-D-alanine | cytosol | 2.7.8.13 | SLIP_RS03905 | -
rxn03408_c0: UDP-N-acetyl-D-glucosamine:undecaprenyl-diphospho-N-acetylmuramoyl-L-alanyl-gamma-D-glutamyl-meso-2,6-diaminopimeloyl-D-alanyl-D-alanine 4-beta-N-acetylglucosaminlytransferase | UDP-N-acetylglucosamine + Undecaprenyl-diphospho-N-acetylmuramoyl-L-alanyl-D-glutamyl-meso-2-6-diaminopimeloyl-D-alanyl-D-alanine ⇌ UDP + Undecaprenyl-diphospho-N-acetylmuramoyl--N-acetylglucosamine-L-ala-D-glu-meso-2-6-diaminopimeloyl-D-ala-D-ala | cytosol | 2.4.1.227 | SLIP_RS03920 | -
rxn03409_c0: Undecaprenyl-diphospho-N-acetylmuramoyl-(N-acetylglucosamine)- | ATP + NH3 + Undecaprenyl-diphospho-N-acetylmuramoyl--N-acetylglucosamine-L-ala-D-glu-meso-2-6-diaminopimeloyl-D-ala-D-ala → ADP + Phosphate + H+ + Undecaprenyl-diphospho-N-acetylmuramoyl-(N-acetylglucosamine)-L-alanyl-D-glutaminyl-meso-2,6-diaminopimeloyl-D-alanyl-D-alanine | cytosol | 6.3.1.2 | SLIP_RS07790 and SLIP_RS05350 and SLIP_RS07800 | -
rxn03933_c0: UDP-N-acetyl-D-glucosamine:N-acetyl-alpha-D-muramyl(oyl-L-Ala-gamma-D-Glu-L-Lys-D-Ala-D-Ala)-diphosphoundecaprenol 4-beta-N-acetylglucosaminlytransferase | UDP-N-acetylglucosamine + MurAc(oyl-L-Ala-D-gamma-Glu-L-Lys-D-Ala-D-Ala)-diphospho- undecaprenol ⇌ UDP + Undecaprenyl-diphospho-N-acetylmuramoyl-(N-acetylglucosamine)-L-alanyl-gamma-D-glutamyl-L-lysyl-D-alanyl-D-alanine | cytosol | 2.4.1.227 | SLIP_RS03920 | -
rxn03407_c0: Undecaprenyl-diphospho-N-acetylmuramoyl-(N-acetylglucosamine)-L-alanyl-gamma-D-glutamyl-L-lysyl-D-alanyl-D-alanine:ammonia ligase (ADP-forming) | ATP + NH3 + Undecaprenyl-diphospho-N-acetylmuramoyl-(N-acetylglucosamine)-L-alanyl-gamma-D-glutamyl-L-lysyl-D-alanyl-D-alanine → ADP + Phosphate + H+ + Undecaprenyl-diphospho-N-acetylmuramoyl-(N-acetylglucosamine)-L-alanyl-D-isoglutaminyl-L-lysyl-D-alanyl-D-alanine | cytosol | 6.3.5.- | SLIP_RS07790 and SLIP_RS05350 and SLIP_RS07800 | -

Genes: SLIP_RS03920, SLIP_RS03905, SLIP_RS07790, SLIP_RS05350, SLIP_RS07800, SLIP_RS05120